One subsystem of Generated by Sylvain (bioasp/meneco), a genome-scale metabolic model of an organism or community that the file does not name: 38 reactions.
The model file names no subsystems; reactions are grouped by the subsystem or pathway that their identifiers have in BiGG, VMH, KEGG or MetaCyc, so a group may be only a fragment of its pathway.

- H+ + L-Arginine → CO2 + Agmatine in the periplasm. arginine decarboxylase (EC 4.1.1.19), no gene assigned.
- 5-Methylthioadenosine + H2O → Adenine + 5-Methylthio-D-ribose in the cytosol. methylthioadenosine nucleosidase (EC 3.2.2.16, 3.2.2.9), no gene assigned.
- ATP + 5-Methylthio-D-ribose → 5-Methylthio-5-deoxy-D-ribose 1-phosphate + H+ + ADP in the cytosol. _5-methylthioribose kinase (EC 2.7.1.100), no gene assigned.
- 5-Methylthio-5-deoxy-D-ribose 1-phosphate ⇌ 5-Methylthio-5-deoxy-D-ribulose 1-phosphate in the cytosol. _5-methylthioribose-1-phosphate isomerase (EC 5.3.1.23), no gene assigned.
- 5-Methylthio-5-deoxy-D-ribulose 1-phosphate → H2O + 2,3-diketo-5-methylthio-1-phosphopentane in the cytosol. _5-Methylthio-5-deoxy-D-ribulose 1-phosphate dehydratase (EC 4.2.1.109), no gene assigned.
- 2 NAD+ + 3 H2O + 2,3-diketo-5-methylthio-1-phosphopentane → Phosphate + 2-keto-4-methylthiobutyrate + 4 H+ + Formate + 2 NADH in the cytosol. _2,3-diketo-5-methylthio-1-phosphopentane degradation reaction, no gene assigned.
- O2 + H2O + 2,3-diketo-5-methylthio-1-phosphopentane → Phosphate + 2-keto-4-methylthiobutyrate + 2 H+ + Formate in the cytosol. _2,3-diketo-5-methylthio-1-phosphopentane degradation reaction, no gene assigned.
- H2O + N2-Acetyl-L-ornithine → Ornithine + Acetate in the cytosol. acetylornithine deacetylase (EC 3.5.1.14, 3.5.1.16), no gene assigned.
- Ornithine + Carbamoyl phosphate ⇌ Phosphate + H+ + L-Citrulline in the cytosol. ornithine carbamoyltransferase (EC 2.1.3.3), no gene assigned.
- L-Aspartate + L-Citrulline + ATP → AMP + H+ + N(omega)-(L-Arginino)succinate + Diphosphate in the cytosol. argininosuccinate synthase (EC 6.3.4.5), no gene assigned.
- N(omega)-(L-Arginino)succinate ⇌ L-Arginine + Fumarate in the cytosol. argininosuccinate lyase (EC 4.3.2.1), no gene assigned.
- H+ + L-Arginine → CO2 + Agmatine in the cytosol. arginine decarboxylase (EC 4.1.1.19), no gene assigned.
- Succinyl-CoA + L-Arginine → H+ + N2-Succinyl-L-arginine + CoA in the cytosol. Arginine succinyltransferase (EC 2.3.1.109), no gene assigned.
- 2 H+ + 2 H2O + N2-Succinyl-L-arginine → CO2 + N2-Succinyl-L-ornithine + 2 Ammonium in the cytosol. Succinylarginine dihydrolase (EC 3.5.3.23), no gene assigned.
- N2-Succinyl-L-ornithine + 2-Oxoglutarate → L-Glutamate + N2-Succinyl-L-glutamate 5-semialdehyde in the cytosol. Succinylornithine transaminase (EC 2.6.1.81), no gene assigned.
- L-Glutamate + Acetyl-CoA → H+ + CoA + N-Acetyl-L-glutamate in the cytosol. N-acetylglutamate synthase (EC 2.3.1.1), no gene assigned.
- ATP + N-Acetyl-L-glutamate → N-Acetyl-L-glutamyl 5-phosphate + ADP in the cytosol. acetylglutamate kinase (EC 2.7.2.8), no gene assigned.
- Phosphate + NADP+ + N-Acetyl-L-glutamate 5-semialdehyde ⇌ N-Acetyl-L-glutamyl 5-phosphate + H+ + NADPH in the cytosol. N-acetyl-g-glutamyl-phosphate reductase (EC 1.2.1.38), no gene assigned.
- L-Glutamate + ATP → L-Glutamate 5-phosphate + ADP in the cytosol. glutamate 5-kinase (EC 2.7.2.11), no gene assigned.
- 2-Oxoglutarate + N2-Acetyl-L-ornithine ⇌ L-Glutamate + N-Acetyl-L-glutamate 5-semialdehyde in the cytosol. acetylornithine transaminase (EC 2.6.1.11), no gene assigned.
- H2O + N-Acetyl-L-glutamate 5-semialdehyde → Acetate + L-Glutamate 5-semialdehyde in the cytosol. N-acetylornithine deacetylase, no gene assigned.
- L-Glutamate 5-semialdehyde → 1-Pyrroline-5-carboxylate + H+ + H2O in the cytosol. L-glutamate 5-semialdehyde dehydratase (spontaneous), no gene assigned.
- 1-Pyrroline-5-carboxylate + 2 H+ + NADPH → NADP+ + L-Proline in the cytosol. pyrroline-5-carboxylate reductase (EC 1.5.1.2), no gene assigned.
- 1-Pyrroline-5-carboxylate + NAD+ + 2 H2O → L-Glutamate + H+ + NADH in the cytosol. _1-pyrroline-5-carboxylate dehydrogenase (EC 1.2.1.88, 1.5.1.12), no gene assigned.
- NAD+ + N2-Succinyl-L-glutamate 5-semialdehyde + H2O → 2 H+ + N2-Succinyl-L-glutamate + NADH in the cytosol. Succinylglutamic semialdehyde dehydrogenase (EC 1.2.1.71), no gene assigned.
- H2O + N2-Succinyl-L-glutamate → Succinate + L-Glutamate in the cytosol. Succinylglutamate desuccinylase (EC 3.5.1.96), no gene assigned.
- Ornithine + H+ → Putrescine + CO2 in the cytosol. Ornithine Decarboxylase (EC 4.1.1.17), no gene assigned.
- Putrescine + 2-Oxoglutarate → 4-Aminobutanal + L-Glutamate in the cytosol. Putrescine Transaminase (EC 2.6.1.29, 2.6.1.82), no gene assigned.
- 4-Aminobutanal + NAD+ + H2O → 2 H+ + 4-Aminobutanoate + NADH in the cytosol. Aminobutyraldehyde dehydrogenase (EC 1.2.1.-, 1.2.1.19, 1.2.1.3), no gene assigned.
- 2-Oxoglutarate + 4-Aminobutanoate → L-Glutamate + Succinic semialdehyde in the cytosol. _4-aminobutyrate transaminase (EC 2.6.1.19), no gene assigned.
- NAD+ + H2O + Succinic semialdehyde → Succinate + 2 H+ + NADH in the cytosol. succinate-semialdehyde dehydrogenase (NAD) (EC 1.2.1.16, 1.2.1.24), no gene assigned.
- NADP+ + H2O + Succinic semialdehyde → Succinate + 2 H+ + NADPH in the cytosol. succinate-semialdehyde dehydrogenase (NADP) (EC 1.2.1.16, 1.2.1.79), no gene assigned.
- L-Prolinylglycine + H2O → Glycine + L-Proline in the cytosol. aminopeptidase (pro-gly), no gene assigned.
- S-Adenosyl-L-methionine + H+ → CO2 + S-Adenosylmethioninamine in the cytosol. adenosylmethionine decarboxylase (EC 4.1.1.50), no gene assigned.
- Spermidine + Acetyl-CoA → N1-Acetylspermidine + H+ + CoA in the cytosol. Spermidine acetyltransferase (EC 2.3.1.57), no gene assigned.
- Glutathionylspermidine + H2O → Reduced glutathione + Spermidine in the cytosol. Glutathionylspermidine amidase (EC 3.5.1.-, 3.5.1.78), no gene assigned.
- Reduced glutathione + Spermidine + ATP → Phosphate + Glutathionylspermidine + H+ + ADP in the cytosol. Glutathionylspermidine synthetase (EC 6.3.1.8, 6.3.1.9), no gene assigned.
- Spermidine + Acetyl-CoA → N8-Acetylspermidine + H+ + CoA in the cytosol. Spermidine acetyltransferase (N8) (EC 2.3.1.57, 2.6.1.29), no gene assigned.

Subsystem: Arginine and proline metabolism